Francisella tularensis subsp. tularensis Schu 4 (ModelSEED/ProjectNotebooks): Biotin metabolism
Organism: Francisella tularensis subsp. tularensis SCHU S4
4 reactions and 4 genes.
The model file names no subsystems; reactions are grouped by the subsystem or pathway that their identifiers have in BiGG, VMH, KEGG or MetaCyc, so a group may be only a fragment of its pathway.

1. Biotin:CoA ligase (AMP-forming) (rxn00792), EC 6.2.1.11, 6.3.4.10, 6.3.4.11
   PPi + Biotinyl-5-AMP -> H+ + ATP + BIOT  (cytosol)
   Genes: peg_119

2. 6-Carboxyhexanoyl-CoA:L-alanine C-carboxyhexanoyltransferase (rxn02297), EC 2.3.1.47
   H+ + L-Alanine + Pimeloyl-CoA -> CO2 + CoA + 8-Amino-7-oxononanoate  (cytosol)
   Genes: peg_321

3. S-Adenosyl-L-methionine:8-amino-7-oxononanoate aminotransferase (rxn02312), EC 2.6.1.62
   8-Amino-7-oxononanoate + S-Adenosyl-L-methionine <-> 7-8-Diaminononanoate + S-Adenosyl-4-methylthio-2-oxobutanoate  (cytosol)
   Genes: peg_324

4. 7,8-Diaminononanoate:carbon-dioxide cyclo-ligase (rxn02277), EC 6.3.3.3
   CO2 + 7-8-Diaminononanoate + ATP -> Dethiobiotin + Phosphate + 3 H+ + ADP  (cytosol)
   Genes: peg_319